# Tyrosine metabolism - Sphingobium sp. JS3065
KEGG pathway spjs00350
Organism: Sphingobium sp. JS3065 (Prokaryotes > Bacteria > Alphaproteobacteria > Sphingobium)
Derived from the reference map by orthology, which does not show that the pathway is active here.
Only part of this genome's gene assignments is listed here.
Class: Metabolism > Amino acid metabolism

[Tyrosine degradation, tyrosine => homogentisate (module M00044, partly present)]
Step 1: L-Tyrosine <=> 3-(4-Hydroxyphenyl)pyruvate. L-Tyrosine + 2-Oxoglutarate <=> 3-(4-Hydroxyphenyl)pyruvate + L-Glutamate (R00734, EC 2.6.1.1, 2.6.1.9). Catalysed by aspartate aminotransferase: NUH86_10695; histidinol-phosphate aminotransferase: NUH86_11365.
Step 2: 3-(4-Hydroxyphenyl)pyruvate => Homogentisate. Reaction R02521.
Step 3: Homogentisate => 4-Maleylacetoacetate. Homogentisate + Oxygen <=> 4-Maleylacetoacetate (R02519, EC 1.13.11.5). Catalysed by homogentisate 1,2-dioxygenase: hmgA (NUH86_19300).
Step 4: 4-Maleylacetoacetate <=> 4-Fumarylacetoacetate (R03181, EC 5.2.1.2). Catalysed by maleylacetoacetate isomerase: maiA (NUH86_18040), maiA (NUH86_19290).
Step 5: 4-Fumarylacetoacetate => Acetoacetate + Fumarate. Acetoacetate + Fumarate <=> 4-Fumarylacetoacetate + H2O (R01364, EC 3.7.1.2). Catalysed by fumarylacetoacetase: fahA (NUH86_19295).

[Further reactions]
- 3,4-Dihydroxyphenylacetaldehyde => 3,4-Dihydroxyphenylacetate. 3,4-Dihydroxyphenylacetaldehyde + NAD+ + H2O <=> 3,4-Dihydroxyphenylacetate + NADH + H+ (R03300, EC 1.2.1.39). Catalysed by phenylacetaldehyde dehydrogenase: NUH86_09685.
- 4-Hydroxyphenylacetaldehyde <=> 4-Hydroxyphenylacetate. 4-Hydroxyphenylacetaldehyde + NAD+ + H2O <=> 4-Hydroxyphenylacetate + NADH + H+ (R02695, EC 1.2.1.39). Catalysed by phenylacetaldehyde dehydrogenase: NUH86_09685.
- Maleylpyruvate <=> 3-Fumarylpyruvate (R03868, EC 5.2.1.4). Catalysed by maleylpyruvate isomerase: maiA (NUH86_23735).
- 4-Hydroxyphenylacetaldehyde => 4-Hydroxyphenylethanol. 4-Hydroxyphenylethanol + NAD+ <=> 4-Hydroxyphenylacetaldehyde + NADH + H+ (R04304, EC 1.1.1.90). Catalysed by aryl-alcohol dehydrogenase: NUH86_06365.
- 3,4-Dihydroxyphenylethyleneglycol <=> 3,4-Dihydroxymandelaldehyde. 3,4-Dihydroxyphenylethyleneglycol + NAD+ <=> 3,4-Dihydroxymandelaldehyde + NADH + H+ (R04880, EC 1.1.1.1). Catalysed by S-(hydroxymethyl)glutathione dehydrogenase / alcohol dehydrogenase: NUH86_19705.
